Geraniol degradation in Escherichia coli KTE83
Subsystem of AGORA2 Escherichia coli KTE83, a genome-scale metabolic model of Escherichia coli KTE83, version 2.01. It holds 4 reactions and 11 genes.

1. geranyl-diphosphate diphosphate-lyase [(3R)-linalool-forming] (GDPDPL)
   Geranyl diphosphate + Water <=> (3R)-Linalool + Diphosphate  (cytosol)
   Genes: WP_001309396.1 or A1W1_RS16585

2. geranial:NAD+ oxidoreductase (GRNLOR)
   Water + Nicotinamide adenine dinucleotide + trans-Citral <=> Geranic acid + 2 proton + Nicotinamide adenine dinucleotide - reduced  (cytosol)
   Genes: WP_001289182.1 or WP_000799946.1 or A1W1_RS02920

3. 3-hydroxy-5-methylhex-4-enoyl-CoA:NAD+ oxidoreductase (HMHOR)
   3-Hydroxy-5-methylhex-4-enoyl-CoA + Nicotinamide adenine dinucleotide <=> 5-Methyl-3-oxo-4-hexenoyl-CoA + proton + Nicotinamide adenine dinucleotide - reduced  (cytosol)
   Genes: A1W1_RS00625 or A1W1_RS08505

4. 3-hydroxy-3-(4-methylpent-3-en-1-yl)glutaryl-CoA acetate-lyase (HMPGCOAAL)
   3-Hydroxy-3-(4-methylpent-3-en-1-yl)glutaryl-CoA <=> 7-Methyl-3-oxo-6-octenoyl-CoA + Acetate  (cytosol)
   Genes: WP_001149834.1 or A1W1_RS05185 or A1W1_RS03865 or WP_000224714.1